Pathway: Pyruvate metabolism - Staphylococcus aureus subsp. aureus USA300_FPR3757 (CA-MRSA)
KEGG pathway saa00620
Organism: Staphylococcus aureus subsp. aureus USA300_FPR3757 (CA-MRSA) (Prokaryotes > Bacteria > Bacilli > Staphylococcus)
The steps and any description are KEGG's general ones. This genome's genes are matched to them by orthology.
Class: Metabolism > Carbohydrate metabolism

## Pyruvate oxidation, pyruvate => acetyl-CoA (module M00307, complete in this genome)
1) Pyruvate + Thiamin diphosphate => 2-(alpha-Hydroxyethyl)thiamine diphosphate. Pyruvate + Thiamin diphosphate <=> 2-(alpha-Hydroxyethyl)thiamine diphosphate + CO2 (R00014, EC 1.2.4.1). Catalysed by pyruvate dehydrogenase E1 component subunit alpha: pdhA (SAUSA300_0993); pyruvate dehydrogenase E1 component subunit beta: pdhB (SAUSA300_0994).
2) 2-(alpha-Hydroxyethyl)thiamine diphosphate + Enzyme N6-(lipoyl)lysine <=> [Dihydrolipoyllysine-residue acetyltransferase] S-acetyldihydrolipoyllysine + Thiamin diphosphate (R03270, EC 1.2.4.1). Catalysed by pyruvate dehydrogenase E1 component subunit alpha: pdhA; pyruvate dehydrogenase E1 component subunit beta: pdhB.
3) [Dihydrolipoyllysine-residue acetyltransferase] S-acetyldihydrolipoyllysine <=> Acetyl-CoA + Enzyme N6-(dihydrolipoyl)lysine. Acetyl-CoA + Enzyme N6-(dihydrolipoyl)lysine <=> CoA + [Dihydrolipoyllysine-residue acetyltransferase] S-acetyldihydrolipoyllysine (R02569, EC 2.3.1.12). Catalysed by pyruvate dehydrogenase E2 component (dihydrolipoyllysine-residue acetyltransferase): SAUSA300_0995.
Alternative to steps 1-3: Pyruvate => Acetyl-CoA. Pyruvate + CoA + NAD+ <=> Acetyl-CoA + CO2 + NADH + H+ (R00209, EC 1.2.1.104). Catalysed by pyruvate dehydrogenase E1 component subunit alpha: pdhA; pyruvate dehydrogenase E1 component subunit beta: pdhB; dihydrolipoyl dehydrogenase: lpdA (SAUSA300_1467), lpdA (SAUSA300_0996); pyruvate dehydrogenase E2 component (dihydrolipoyllysine-residue acetyltransferase): SAUSA300_0995. Alternatively: 2 Reduced ferredoxin + Acetyl-CoA + CO2 + 2 H+ <=> 2 Oxidized ferredoxin + Pyruvate + CoA (R01196, EC 1.2.7.11). Catalysed by 2-oxoglutarate/2-oxoacid ferredoxin oxidoreductase subunit alpha: SAUSA300_1182; 2-oxoglutarate/2-oxoacid ferredoxin oxidoreductase subunit beta: SAUSA300_1183.
4) Enzyme N6-(dihydrolipoyl)lysine <=> Enzyme N6-(lipoyl)lysine. Enzyme N6-(dihydrolipoyl)lysine + NAD+ <=> Enzyme N6-(lipoyl)lysine + NADH + H+ (R07618, EC 1.8.1.4). Catalysed by dihydrolipoyl dehydrogenase: lpdA.

## Phosphate acetyltransferase-acetate kinase pathway, acetyl-CoA => acetate (module M00579, complete in this genome)
1) Acetyl-CoA <=> Acetyl phosphate. Acetyl-CoA + Orthophosphate <=> CoA + Acetyl phosphate (R00230, EC 2.3.1.8). Catalysed by phosphate acetyltransferase: pta (SAUSA300_0570).
2) Acetyl phosphate <=> Acetate. ATP + Acetate <=> ADP + Acetyl phosphate (R00315, EC 2.7.2.1). Catalysed by acetate kinase: ackA (SAUSA300_1657).

## Further reactions
Phosphoenolpyruvate => Pyruvate. ATP + Pyruvate <=> ADP + Phosphoenolpyruvate (R00200, EC 2.7.1.40). Catalysed by pyruvate kinase: pyk (SAUSA300_1644).
Pyruvate => Acetyl phosphate. Pyruvate + Orthophosphate + Oxygen <=> Acetyl phosphate + Hydrogen peroxide + CO2 (R00207, EC 1.2.3.3). Catalysed by pyruvate oxidase: cidC (SAUSA300_2477).
Acetyl phosphate => Acetate. Acetyl phosphate + H2O <=> Acetate + Orthophosphate (R00317, EC 3.6.1.7). Catalysed by acylphosphatase: SAUSA300_1297.
Acetyl-CoA + Formate <=> Pyruvate. Acetyl-CoA + Formate <=> CoA + Pyruvate (R00212, EC 2.3.1.54). Catalysed by formate C-acetyltransferase: pflB (SAUSA300_0220).
Acetate <=> Acetyl adenylate. ATP + Acetate <=> Diphosphate + Acetyl adenylate (R00316, EC 6.2.1.1). Catalysed by acetyl-CoA synthetase: SAUSA300_2542, acsA (SAUSA300_1679).
Acetyl adenylate <=> Acetyl-CoA. Acetyl adenylate + CoA <=> AMP + Acetyl-CoA (R00236, EC 6.2.1.1). Catalysed by acetyl-CoA synthetase: SAUSA300_2542, acsA.
Acetyl-CoA => Acetoacetyl-CoA. 2 Acetyl-CoA <=> CoA + Acetoacetyl-CoA (R00238, EC 2.3.1.9). Catalysed by acetyl-CoA C-acetyltransferase: vraB (SAUSA300_0560), SAUSA300_0355.
(S)-Malate <=> Pyruvate. (S)-Malate + NAD+ <=> Pyruvate + CO2 + NADH + H+ (R00214, EC 1.1.1.38). Catalysed by malate dehydrogenase (oxaloacetate-decarboxylating): SAUSA300_1648.
Pyruvate => Oxaloacetate. ATP + Pyruvate + HCO3- <=> ADP + Orthophosphate + Oxaloacetate (R00344, EC 6.4.1.1). Catalysed by pyruvate carboxylase: pyc (SAUSA300_1014).
Acetyl-CoA => Malonyl-CoA. ATP + Acetyl-CoA + HCO3- <=> ADP + Orthophosphate + Malonyl-CoA (R00742, EC 6.4.1.2). Catalysed by acetyl-CoA carboxylase, biotin carboxylase subunit: accC (SAUSA300_1475), accC (SAUSA300_1563); acetyl-CoA carboxylase carboxyl transferase subunit alpha: accA (SAUSA300_1646); acetyl-CoA carboxylase carboxyl transferase subunit beta: accD (SAUSA300_1647); acetyl-CoA carboxylase biotin carboxyl carrier protein: accB (SAUSA300_1476), accB (SAUSA300_1564).
Acetyl-CoA <=> Acetate. Acetyl-CoA + Propanoate <=> Acetate + Propanoyl-CoA (R00928, EC 2.8.3.1). Catalysed by propionate CoA-transferase: SAUSA300_0229.
Acetyl-CoA => alpha-Isopropylmalate. alpha-Isopropylmalate + CoA <=> Acetyl-CoA + 3-Methyl-2-oxobutanoic acid + H2O (R01213, EC 2.3.3.13). Catalysed by 2-isopropylmalate synthase: leuA (SAUSA300_2010), SAUSA300_0879.
(R)-Lactate <=> Pyruvate. (R)-Lactate + NAD+ <=> Pyruvate + NADH + H+ (R00704, EC 1.1.1.28). Catalysed by D-lactate dehydrogenase: ddh (SAUSA300_2463), SAUSA300_2496.
Oxaloacetate <=> Phosphoenolpyruvate. ATP + Oxaloacetate <=> ADP + Phosphoenolpyruvate + CO2 (R00341, EC 4.1.1.49). Catalysed by phosphoenolpyruvate carboxykinase (ATP): pckA (SAUSA300_1731).
Phosphoenolpyruvate => Pyruvate. Nucleoside triphosphate + Pyruvate <=> NDP + Phosphoenolpyruvate (R02320, EC 2.7.1.40). Catalysed by pyruvate kinase: pyk.
(S)-Malate <=> Fumarate. (S)-Malate <=> Fumarate + H2O (R01082, EC 4.2.1.2). Catalysed by fumarate hydratase, class II: fumC (SAUSA300_1801).
(S)-Malate <=> Oxaloacetate. (S)-Malate + FAD <=> Oxaloacetate + FADH2 (R01257, EC 1.1.5.4). Catalysed by malate dehydrogenase (quinone): mqo (SAUSA300_2312), mqo (SAUSA300_2541).
(S)-Lactate <=> Pyruvate. (S)-Lactate + NAD+ <=> Pyruvate + NADH + H+ (R00703, EC 1.1.1.27). Catalysed by L-lactate dehydrogenase: SAUSA300_0235, SAUSA300_2537.
Acetaldehyde <=> Acetyl-CoA. Acetaldehyde + CoA + NAD+ <=> Acetyl-CoA + NADH + H+ (R00228, EC 1.2.1.10). Catalysed by acetaldehyde dehydrogenase / alcohol dehydrogenase: adhE (SAUSA300_0151).
Acetaldehyde <=> Acetate. Acetaldehyde + NAD+ + H2O <=> Acetate + NADH + H+ (R00710, EC 1.2.1.3). Catalysed by aldehyde dehydrogenase (NAD+): SAUSA300_2076, SAUSA300_0170.
Ethanol <=> Acetaldehyde. Ethanol + NAD+ <=> Acetaldehyde + NADH + H+ (R00754, EC 1.1.1.1). Catalysed by acetaldehyde dehydrogenase / alcohol dehydrogenase: adhE; alcohol dehydrogenase, propanol-preferring: adh (SAUSA300_0594).
(R)-S-Lactoylglutathione => (R)-Lactate. (R)-S-Lactoylglutathione + H2O <=> Glutathione + (R)-Lactate (R01736, EC 3.1.2.6). Catalysed by hydroxyacylglutathione hydrolase: SAUSA300_1505, SAUSA300_0044, SAUSA300_0086.
Methylglyoxal => (R)-Lactate. (R)-Lactate <=> Methylglyoxal + H2O (R09796, EC 4.2.1.130). Catalysed by D-lactate dehydratase / protein deglycase: SAUSA300_0536.

## Compounds on the reference map, across all species
Pyruvate; Acetyl-CoA; Acetate; Oxaloacetate; Succinate; Formate; Thiamin diphosphate; Phosphoenolpyruvate; Malonyl-CoA; Acetaldehyde; Fumarate; (S)-Malate; (S)-Lactate; Acetyl phosphate; (R)-Lactate; Acetoacetyl-CoA; (S)-Lactaldehyde; Ethanol; Methylglyoxal; (R)-Lactaldehyde; (R)-2-Hydroxybutane-1,2,4-tricarboxylate; (R)-2-Ethylmalate; alpha-Isopropylmalate; Acetylenedicarboxylate; (R)-S-Lactoylglutathione; 2-Hydroxyethylenedicarboxylate; 2-(alpha-Hydroxyethyl)thiamine diphosphate; Acetyl adenylate; 2-Propylmalate; Enzyme N6-(lipoyl)lysine; Enzyme N6-(dihydrolipoyl)lysine; [Dihydrolipoyllysine-residue acetyltransferase] S-acetyldihydrolipoyllysine

## Modules complete in this genome
Phosphate acetyltransferase-acetate kinase pathway, acetyl-CoA => acetate (M00579)
Pyruvate oxidation, pyruvate => acetyl-CoA (M00307)

## Related pathways
Glycolysis / Gluconeogenesis; Citrate cycle (TCA cycle); Fatty acid biosynthesis; Alanine, aspartate and glutamate metabolism; Glycine, serine and threonine metabolism; Valine, leucine and isoleucine biosynthesis; Lysine biosynthesis; Glyoxylate and dicarboxylate metabolism; Propanoate metabolism; Butanoate metabolism; Nicotinate and nicotinamide metabolism
